One subsystem of The Consensus Genome-Scale Metabolic Model of Yeast (hongzhonglu/digital_cell_course), a genome-scale metabolic model of Saccharomyces cerevisiae S288C: 11 reactions and 10 genes.

- chorismate + L-glutamine => 4-amino-4-deoxychorismate + L-glutamate in the cytoplasm. 4-amino-4-deoxychorismate synthase (EC 2.6.1.85), encoded by ABZ1 [YNR033W].
- 4-amino-4-deoxychorismate => 4-aminobenzoate + H+ + pyruvate in the cytoplasm. 4-aminobenzoate synthase (EC 4.1.3.38), encoded by ABZ2 [YMR289W].
- 7,8-dihydropteroate + ATP + L-glutamate => ADP + dihydrofolic acid + H+ + phosphate in the cytoplasm. dihydrofolate synthase (EC 6.3.2.12), encoded by FOL3 [YMR113W]. PMID 11731153. MetaNetX ID curated (PR #220)
- dihydrofolic acid + H+ + NADPH => NADP(+) + THF in the cytoplasm. dihydrofolate reductase (EC 1.5.1.3), encoded by DFR1 [YOR236W].
- ATP + L-glutamate + THF <=> 5,6,7,8-tetrahydrofolyl-L-glutamic acid + ADP + H+ + phosphate in the cytoplasm. tetrahydrofolate:L-glutamate gamma-ligase (ADP-forming) (EC 6.3.2.17), encoded by RMA1 [YKL132C] or MET7 [YOR241W]. PMID 10799479, 21190580. MetaNetX ID curated (PR #220)
- 7,8-dihydroneopterin => 2-amino-6-(hydroxymethyl)-7,8-dihydropteridin-4-ol + glycolaldehyde in the mitochondrion. dihydroneopterin aldolase (EC 2.5.1.15, 2.7.6.3, 4.1.2.25), encoded by FOL1 [YNL256W].
- 2-amino-6-(hydroxymethyl)-7,8-dihydropteridin-4-ol + 4-aminobenzoate => 7,8-dihydropteroate + H2O in the mitochondrion. dihydropteroate synthase (EC 2.5.1.15, 2.7.6.3, 4.1.2.25), encoded by FOL1 [YNL256W]. MetaNetX ID curated (PR #220)
- GTP + H2O => 7,8-dihydroneopterin 3'-triphosphate + formate + H+ in the cytoplasm. GTP cyclohydrolase I (EC 3.5.4.16), encoded by FOL2 [YGR267C].
- 7,8-dihydroneopterin 3'-triphosphate + 3 H2O => 7,8-dihydroneopterin + 2 H+ + 3 phosphate in the cytoplasm. alkaline phosphatase (dihydroneopterin) (EC 3.1.3.1, 3.1.3.54, 3.1.7.6), encoded by PHO8 [YDR481C]. MetaNetX ID curated (PR #220)
- 7,8-dihydroneopterin 3'-triphosphate + H2O => 7,8-dihydroneopterin 3'-phosphate + diphosphate + H+ in the cytoplasm. dihydroneopterin triphosphate pyrophosphatase, no gene assigned.
- 7,8-dihydroneopterin 3'-phosphate + H2O => 7,8-dihydroneopterin + phosphate in the cytoplasm. dihydroneopterin monophosphate dephosphorylase (EC 3.6.-.-), encoded by GET3 [YDL100C]. MetaNetX ID curated (PR #220)

Genes: ABZ1, ABZ2, PHO8, DFR1, FOL3, FOL1, GET3, FOL2, RMA1, MET7

Subsystem: Folate biosynthesis